blankName (saracardoso/Metabolic_Models): Biotin metabolism
Organism: Homo sapiens
14 reactions and 4 genes.

- biocytin + H2O -> biotin + lysine in the nucleus. MAR07662 (EC 3.5.1.12), encoded by BTD. KEGG R01077; MetaNetX MNXR106815, MNXR96331.
- biocytin + H2O -> biotin + lysine in the extracellular. MAR07663 (EC 3.5.1.12), encoded by BTD. KEGG R01077; MetaNetX MNXR106815, MNXR96331.
- biocytin + H2O -> biotin + lysine in the cytosol. MAR07661 (EC 3.5.1.12), encoded by BTD. KEGG R01077; MetaNetX MNXR106815, MNXR96331.
- ATP + biotin + H+ -> biotinyl-5-AMP + PPi in the cytosol. MAR07668 (EC 6.3.4.9, 6.3.4.10, 6.3.4.11, 6.3.4.15), encoded by HLCS. KEGG R01074; MetaNetX MNXR96208.
- apoC-lys + biotinyl-5-AMP -> AMP + apoC-lys_btn + H+ in the cytosol. MAR07670 (EC 6.3.4.9, 6.3.4.10, 6.3.4.11, 6.3.4.15), encoded by HLCS. KEGG R05145; MetaNetX MNXR109352, MNXR96332.
- apoC-lys_btn + H2O -> MAM00185c + biocytin in the cytosol. MAR07671 (EC 3.4.-.-), no gene assigned. KEGG R04869; MetaNetX MNXR109178.
- MAM00185c + lysine -> apoC-lys + H+ + H2O in the cytosol. MAR07669, no gene assigned. MetaNetX MNXR95887.
- apoC-lys_btn + ATP + HCO3- -> ADP + carboxybiotin-carboxyl-carrier + H+ + Pi in the cytosol. MAR07672 (EC 6.3.4.14), encoded by ACACB or ACACA. KEGG R04385; MetaNetX MNXR96330. Closed in the default model.
- acetyl-CoA + carboxybiotin-carboxyl-carrier -> apoC-lys_btn + malonyl-CoA in the cytosol. MAR07673 (EC 6.4.1.2), encoded by ACACB or ACACA. KEGG R04386; MetaNetX MNXR95220. Closed in the default model.
- lysine + MAM00185m -> H+ + H2O + apoC-lys in the mitochondria. Apocarboxylase Formation, Mitochondrial, no gene assigned. MetaNetX MNXR95887.
- apoC-lys + biotinyl-5-AMP -> AMP + H+ + apoC-lys_btn in the mitochondria. Holocarboxylase Synthestase (Biotin Protein Ligase), Mitochondrial (EC 3.5.1.12), encoded by HLCS. MetaNetX MNXR96332.
- H2O + apoC-lys_btn -> MAM00185m + biocytin in the mitochondria. Proteolysis of ApoC-Lys-Biotin, Mitochondrial, no gene assigned. MetaNetX MNXR95888.
- H2O + biocytin -> lysine + biotin in the mitochondria. Biotinidase (Biotin), Mitochondrial (EC 3.5.1.12), encoded by BTD. PMID 12459313, 15059618. MetaNetX MNXR96331.
- ATP + H+ + biotin -> PPi + biotinyl-5-AMP in the mitochondria. Biotin-[Acetyl Coenzyme A-Carboxylase] Ligase, Mitochondrial (EC 6.3.4.15), encoded by HLCS. PMID 12459313, 7842009. MetaNetX MNXR96208.